AGORA2 Streptococcus mutans 21: Valine, leucine, and isoleucine metabolism
Organism: Streptococcus mutans 21
27 reactions and 21 genes.

1. acyl-CoA dehydrogenase (Isobutiryl-CoA), EC 1.3.8.1
   2 isobutyryl-CoA(4-) + O2 => 2 2-Methylprop-2-enoyl-CoA + 2 H2O  (cytosol)
   Genes: SMU93_RS06290

2. dihydroxy-acid dehydratase (2,3-dihydroxy-3-methylbutanoate), EC 4.2.1.9
   (R)-2,3-Dihydroxy-3-methylbutanoate => 3-methyl-2-oxobutanoate + H2O  (cytosol)
   Genes: 857112.3.1578.peg

3. 3-methyl-2-oxobutanoate synthase, EC 2.3.3.13, 4.1.3.12
   3-Carboxy-3-hydroxy-4-methylpentanoate + CoA + H+ <=> 3-methyl-2-oxobutanoate + Acetyl-CoA + H2O  (cytosol)
   Genes: 857112.3.355.peg

4. Valine Transaminase, EC 2.6.1.42, 2.6.1.6
   2-Oxoglutarate + L-valine <=> 3-methyl-2-oxobutanoate + L-glutamate  (cytosol)
   Genes: 857112.3.1633_18.peg

5. Isoleucine Transaminase, EC 2.6.1.42
   2-Oxoglutarate + L-isoleucine <=> 3-methyl-2-oxopentanoate + L-glutamate  (cytosol)
   Genes: 857112.3.1633_18.peg

6. 2-oxoisovalerate dehydrogenase (acylating; 3-methyl-2-oxopentanoate), EC 1.2.1.25
   3-methyl-2-oxopentanoate + CoA + NAD+ => 2-methylbutanoyl-CoA(4-) + CO2 + NADH  (cytosol)

7. (S)-2-methylbutanoyl-CoA:oxygen 2,3-oxidoreductase, EC 1.3.8.1
   2 2-methylbutanoyl-CoA(4-) + O2 => 2 2-methylcrotonoyl-CoA(4-) + 2 H2O  (cytosol)
   Genes: SMU93_RS06290

8. Leucine Transaminase, EC 2.6.1.42, 2.6.1.6, 2.6.1.67
   2-Oxoglutarate + L-leucine <=> 4-methyl-2-oxopentanoate + L-glutamate  (cytosol)
   Genes: 857112.3.1633_18.peg

9. 2-oxoisovalerate dehydrogenase (acylating; 4-methyl-2-oxopentaoate), EC 1.2.1.25
   4-methyl-2-oxopentanoate + CoA + NAD+ <=> CO2 + Isovaleryl-CoA + NADH  (cytosol)

10. (2R,3S)-3-methylmalate:NAD+ oxidoreductase
   D-erythro-3-Methylmalate + NAD+ => 2-Oxobutanoate + CO2 + NADH  (cytosol)
   Genes: 857112.3.354.peg

11. (S)-2-Aceto-2-hydroxybutanoate pyruvate-lyase (carboxylating), EC 2.2.1.6
   2-Oxobutanoate + Hydroxy ethyl Thiamin diphosphate <=> (S)-2-Aceto-2-hydroxybutanoate + Thiamine diphosphate  (cytosol)
   Genes: 857112.3.429_7.peg or 857112.3.430_6.peg

12. (S)-2-Aceto-2-hydroxybutanoate isomerase, EC 1.1.1.86, 5.4.99.3
   (S)-2-Aceto-2-hydroxybutanoate <=> (R)-3-Hydroxy-3-methyl-2-oxopentanoate  (cytosol)
   Genes: (ilvC or SMU93_RS07545) or (SMU93_RS07545 or ilvC)

13. (R)-2,3-Dihydroxy-3-methylpentanoate:NADP+ oxidoreductase, EC 1.1.1.86
   (R)-2,3-Dihydroxy-3-methylpentanoate + NADP+ <=> (R)-3-Hydroxy-3-methyl-2-oxopentanoate + H+ + NADPH  (cytosol)
   Genes: (ilvC or SMU93_RS07545) or (ilvC or SMU93_RS07545)

14. ketol-acid reductoisomerase (2-Acetolactate), EC 1.1.1.86
   (S)-2-Aceto-2-hydroxybutanoate + H+ + NADPH <=> (R)-2,3-Dihydroxy-3-methylpentanoate + NADP+  (cytosol)
   Genes: 857112.3.428.peg

15. Dihydroxy-acid dehydratase (2,3-dihydroxy-3-methylpentanoate), EC 4.2.1.9
   (R)-2,3-Dihydroxy-3-methylpentanoate => 3-methyl-2-oxopentanoate + H2O  (cytosol)
   Genes: 857112.3.1578.peg

16. pyruvatethiamin diphosphate acetaldehydetransferase, EC 2.2.1.6
   H+ + Pyruvate + Thiamine diphosphate => CO2 + Hydroxy ethyl Thiamin diphosphate  (cytosol)
   Genes: ((ilvN or SMU93_RS07540) and SMU93_RS07535) or SMU93_RS07370 or (SMU93_RS07495 and SMU93_RS07490) or (WP_002273829.1 or I6L88_RS07820)

17. 2-Acetolactate pyruvate-lyase (carboxylating), EC 2.2.1.6
   (S)-2-Acetolactate + Thiamine diphosphate <=> Hydroxy ethyl Thiamin diphosphate + Pyruvate  (cytosol)
   Genes: 857112.3.429_7.peg or 857112.3.430_6.peg

18. acetolactate synthase, EC 2.2.1.6
   H+ + 2 Pyruvate => (S)-2-Acetolactate + CO2  (cytosol)
   Genes: WP_002273829.1 or I6L88_RS07820

19. (S)-2-Acetolactate isomerase, EC 5.4.99.3, 1.1.1.86
   (S)-2-Acetolactate <=> 2-Oxo-3-hydroxyisovalerate  (cytosol)
   Genes: 857112.3.428.peg

20. ketol-acid reductoisomerase (2,3-dihydroxy-3-methylbutanoate), EC 1.1.1.86
   (R)-2,3-Dihydroxy-3-methylbutanoate + NADP+ <=> 2-Oxo-3-hydroxyisovalerate + H+ + NADPH  (cytosol)
   Genes: 857112.3.428.peg

21. ketol-acid reductoisomerase (2,3-dihydroxy-3-methylbutanoate), EC 1.1.1.86
   (R)-2,3-Dihydroxy-3-methylbutanoate + NADP+ <=> (S)-2-Acetolactate + H+ + NADPH  (cytosol)
   Genes: 857112.3.428.peg

22. Lipoamide synthase, EC 1.2.4.1
   S-Acetyldihydrolipoamide + Thiamine diphosphate => Hydroxy ethyl Thiamin diphosphate + lipoamide  (cytosol)
   Genes: SMU93_RS07490 and SMU93_RS07495

23. 3-isopropylmalate dehydrogenase (EC 1.1.1.85)
   3-Carboxy-2-hydroxy-4-methylpentanoate + NAD+ <=> 3-Carboxy-4-methyl-2-oxopentanoate + H+ + NADH  (cytosol)
   Genes: 857112.3.354.peg

24. 2-Oxo-4-methyl-3-carboxypentanoate decarboxylation, EC 1.1.1.85
   3-Carboxy-4-methyl-2-oxopentanoate + H+ => 4-methyl-2-oxopentanoate + CO2  (cytosol)

25. 3-isopropylmalate dehydratase, EC 4.2.1.33
   3-Carboxy-2-hydroxy-4-methylpentanoate <=> 2-Isopropylmaleate + H2O  (cytosol)
   Genes: 857112.3.352_16.peg or 857112.3.353_15.peg

26. 2-isopropylmalate hydratase, EC 4.2.1.33
   2-Isopropylmaleate + H2O <=> 3-Carboxy-3-hydroxy-4-methylpentanoate  (cytosol)
   Genes: 857112.3.352_16.peg or 857112.3.353_15.peg

27. (2R,3S)-2-methylmalyl-CoA hydro-lyase (2-methylfumaryl-CoA-forming)
   L-erythro-3-Methylmalyl-CoA <=> H2O + H+ + Mesaconyl-CoA  (cytosol)
   Genes: WP_002266868.1